One subsystem of 426430.24 (emmamglass/PATHGENN), a genome-scale metabolic model of Staphylococcus aureus subsp. aureus str. Newman: 19 reactions and 5 genes.
The model file names no subsystems; reactions are grouped by the subsystem or pathway that their identifiers have in BiGG, VMH, KEGG or MetaCyc, so a group may be only a fragment of its pathway.
Gene identifiers with a prefix, such as sac:SACOL0212, appear to be sequence matches in KEGG and can belong to other species.

reaction | equation | compartment | EC | gene rule | PMID
3-Hydroxyacyl-Coa Dehydrogenase (C16:0) | 3-Oxopalmitoyl-CoA + NADH + H+ <=> (S)-3-Hydroxyhexadecanoyl-CoA + NAD | cytosol | 1.1.1.211, 1.1.1.35 | sac:SACOL0212 | -
Enoyl-Coa Hydratase (C16:0) | (S)-3-Hydroxyhexadecanoyl-CoA <=> (2E)-Hexadecenoyl-CoA + H2O | cytosol | 4.2.1.17, 4.2.1.74 | dex:HWD60_13890 | -
3-Hydroxyacyl-Coa Dehydrogenase (C10:0) | 3-Oxodecanoyl-CoA + NADH + H+ <=> (S)-Hydroxydecanoyl-CoA + NAD | cytosol | 1.1.1.211, 1.1.1.35 | sac:SACOL0212 | -
Enoyl-Coa Hydratase (C10:0) | (S)-Hydroxydecanoyl-CoA <=> (2E)-Decenoyl-CoA + H2O | cytosol | 4.2.1.17, 4.2.1.74 | dex:HWD60_13890 | -
3-Hydroxyacyl-Coa Dehydrogenase (C12:0) | 3-Oxododecanoyl-CoA + NADH + H+ <=> (S)-3-Hydroxydodecanoyl-CoA + NAD | cytosol | 1.1.1.211, 1.1.1.35 | sac:SACOL0212 | -
Enoyl-Coa Hydratase (C12:0) | (S)-3-Hydroxydodecanoyl-CoA <=> (2E)-Dodecenoyl-CoA + H2O | cytosol | 4.2.1.17, 4.2.1.74 | dex:HWD60_13890 | -
3-Hydroxyacyl-Coa Dehydrogenase (C14:0) | 3-Oxotetradecanoyl-CoA + NADH + H+ <=> (S)-3-Hydroxytetradecanoyl-CoA + NAD | cytosol | 1.1.1.211, 1.1.1.35 | sac:SACOL0212 | -
Enoyl-Coa Hydratase (C14:0) | (S)-3-Hydroxytetradecanoyl-CoA <=> (2E)-Tetradecenoyl-CoA + H2O | cytosol | 4.2.1.17, 4.2.1.74 | dex:HWD60_13890 | -
3-ketoacyl-CoA thiolase | CoA + 3-Oxododecanoyl-CoA <=> Decanoyl-CoA + Acetyl-CoA | cytosol | 2.3.1.16 | sac:SACOL0211 | -
Acetyl-Coa C-Acyltransferase, Putative / 3-Ketoacyl-Coa Thiolase, Putative | Butyryl-CoA + Acetyl-CoA <=> 3-Oxohexanoyl-CoA + CoA | cytosol | 2.3.1.16, 2.3.1.9 | sax:USA300HOU_0375 or sau:SA0534 or sac:SACOL0211 | -
3-Hydroxyacyl-Coa Dehydrogenase (C6:0) | NADH + H+ + 3-Oxohexanoyl-CoA <=> (S)-Hydroxyhexanoyl-CoA + NAD | cytosol | 1.1.1.211, 1.1.1.35 | sac:SACOL0212 | -
Enoyl-Coa Hydratase (C6:0) | (S)-Hydroxyhexanoyl-CoA <=> (2E)-Hexenoyl-CoA + H2O | cytosol | 4.2.1.-, 4.2.1.17, 4.2.1.74 | dex:HWD60_13890 | -
3-ketoacyl-CoA thiolase | CoA + 3-Oxopalmitoyl-CoA <=> Myristoyl-CoA + Acetyl-CoA | cytosol | 2.3.1.155, 2.3.1.16 | sac:SACOL0211 | -
Acetyl-Coa C-Acyltransferase, Putative / 3-Ketoacyl-Coa Thiolase, Putative | Hexanoyl-CoA + Acetyl-CoA <=> CoA + 3-Oxooctanoyl-CoA | cytosol | 2.3.1.16 | sac:SACOL0211 | -
3-Hydroxyacyl-Coa Dehydrogenase (C8:0) | 3-Oxooctanoyl-CoA + NADH + H+ <=> (S)-Hydroxyoctanoyl-CoA + NAD | cytosol | 1.1.1.211, 1.1.1.35 | sac:SACOL0212 | -
Enoyl-Coa Hydratase (C8:0) | (S)-Hydroxyoctanoyl-CoA <=> (2E)-Octenoyl-CoA + H2O | cytosol | 4.2.1.17, 4.2.1.74 | dex:HWD60_13890 | -
3-ketoacyl-CoA thiolase | CoA + 3-Oxotetradecanoyl-CoA <=> Lauroyl-CoA + Acetyl-CoA | cytosol | 2.3.1.16 | sac:SACOL0211 | -
3-ketoacyl-CoA thiolase | CoA + 3-Oxodecanoyl-CoA <=> Octanoyl-CoA + Acetyl-CoA | cytosol | 2.3.1.16 | sac:SACOL0211 | -
(3S)-3-Hydroxyacyl-CoA hydro-lyase | (S)-3-Hydroxyacyl-CoA <=> trans-2-Enoyl-CoA + H2O | cytosol | 4.2.1.-, 4.2.1.134, 4.2.1.17 | dex:HWD60_13890 | -

Genes: sax:USA300HOU_0375, sau:SA0534, sac:SACOL0211, sac:SACOL0212, dex:HWD60_13890

Subsystem: Fatty acid elongation